# Other glycan degradation - Synechococcus sp. KORDI-49
KEGG pathway synr00511
Organism: Synechococcus sp. KORDI-49 (Prokaryotes > Bacteria > Cyanobacteriota > Synechococcus)
The steps and any description are KEGG's general ones. This genome's genes are matched to them by orthology.
Class: Metabolism > Glycan biosynthesis and metabolism

Genes:
* KR49_10280: hypothetical protein [K01191; EC 3.2.1.24]
